One subsystem of KBase model GCF_000009545.1, a genome-scale metabolic model of Streptococcus uberis 0140J: 8 reactions and 6 genes.
The model file names no subsystems; reactions are grouped by the subsystem or pathway that their identifiers have in BiGG, VMH, KEGG or MetaCyc, so a group may be only a fragment of its pathway.

- NAD + 2-methyl-3-hydroxy-butyryl-CoA <-> NADH + H+ + 2-Methylacetoacetyl-CoA in the cytosol. (2S,3S)-3-hydroxy-2-methylbutanoyl-CoA:NAD+ oxidoreductase (EC 1.1.1.178, 1.1.1.35), encoded by SUB_RS07620 and SUB_RS08975 and SUB_RS08960.
- Acetyl-CoA + Propionyl-CoA <-> CoA + 2-Methylacetoacetyl-CoA in the cytosol. acetyl-CoA:propanoyl-CoA 2-C-acetyltransferase (EC 2.3.1.16, 2.3.1.9), encoded by SUB_RS08965 and SUB_RS07005.
- 2-Oxoglutarate + L-Isoleucine <-> L-Glutamate + 3MOP in the cytosol. L-Isoleucine:2-oxoglutarate aminotransferase (EC 2.6.1.42), encoded by SUB_RS05090.
- 2-Oxoglutarate + L-Valine <-> L-Glutamate + 3-Methyl-2-oxobutanoate in the cytosol. L-Valine:2-oxoglutarate aminotransferase (EC 2.6.1.42, 2.6.1.6), encoded by SUB_RS05090.
- 2-Oxoglutarate + L-Leucine <-> L-Glutamate + 4MOP in the cytosol. L-Leucine:2-oxoglutarate aminotransferase (EC 2.6.1.42, 2.6.1.6, 2.6.1.67), encoded by SUB_RS05090.
- HMG-CoA -> H2O + 3-Methylglutaconyl-CoA in the cytosol. (S)-3-Hydroxy-3-methylglutaryl-CoA hydro-lyase (trans-3-methylglutaconyl-CoA-forming) (EC 4.2.1.18), no gene assigned.
- ADP + Phosphate + H+ + 3-Methylglutaconyl-CoA -> ATP + H2CO3 + Dimethylacryloyl-CoA in the cytosol. 3-Methylcrotonoyl-CoA:carbon-dioxide ligase (ADP-forming) (EC 6.4.1.4), no gene assigned.
- 2-methyl-3-hydroxy-butyryl-CoA -> H2O + Tiglyl-CoA in the cytosol. (2S,3S)-3-Hydroxy-2-methylbutanoyl-CoA hydro-liase (EC 4.2.1.17), no gene assigned.

Subsystem: Valine, leucine and isoleucine degradation